Cardiolipin Biosynthesis CL(8:0/18:0/i-19:0/i-21:0) (SMP0319896)

Organism: Mus musculus
Category: Metabolite Pathway / Metabolic

Description:
Cardiolipin (CL) is an important component of the inner mitochondrial membrane where it constitutes about 20% of the total lipid composition. It is essential for the optimal function of numerous enzymes that are involved in mitochondrial energy metabolism (Wikipedia). Cardiolipin biosynthesis occurs mainly in the mitochondria, but there also exists an alternative synthesis route for CDP-diacylglycerol that takes place in the endoplasmic reticulum. This second route may supplement this pathway. All membrane-localized enzymes are coloured dark green in the image. First, dihydroxyacetone phosphate (or glycerone phosphate) from glycolysis is used by the cytosolic enzyme glycerol-3-phosphate dehydrogenase [NAD(+)] to synthesize sn-glycerol 3-phosphate. Second, the mitochondrial outer membrane enzyme glycerol-3-phosphate acyltransferase esterifies an acyl-group to the sn-1 position of sn-glycerol 3-phosphate to form 1-acyl-sn-glycerol 3-phosphate (lysophosphatidic acid or LPA). Third, the enzyme 1-acyl-sn-glycerol-3-phosphate acyltransferase converts LPA into phosphatidic acid (PA or 1,2-diacyl-sn-glycerol 3-phosphate) by esterifying an acyl-group to the sn-2 position of the glycerol backbone. PA is then transferred to the inner mitochondrial membrane to continue cardiolipin synthesis. Fourth, magnesium-dependent phosphatidate cytidylyltransferase catalyzes the conversion of PA into CDP-diacylglycerol. Fifth, CDP-diacylglycerol--glycerol-3-phosphate 3-phosphatidyltransferase synthesizes phosphatidylglycerophosphate (PGP). Sixth, phosphatidylglycerophosphatase and protein-tyrosine phosphatase dephosphorylates PGP to form phosphatidylglycerol (PG). Last, cardiolipin synthase catalyzes the synthesis of cardiolipin by transferring a phosphatidyl group from a second CDP-diacylglycerol to PG. It requires a divalent metal cation cofactor.

Proteins:
Glycerol-3-phosphate dehydrogenase [NAD(+)], cytoplasmic (Gpd1, P13707); Glycerol-3-phosphate dehydrogenase [NAD(+)], cytoplasmic (Gpd1, Q5DTS5); 1-Acyl-sn-glycerol-3-phosphate acyltransferase epsilon (Agpat5, Q9D1E8); 1-acyl-sn-glycerol-3-phosphate acyltransferase epsilon (Agpat5, Q8CGN6); Phosphatidate cytidylyltransferase 2 (Cds2, Q99L43); Phosphatidate cytidylyltransferase 2 (Cds2, Q6NSU1); CDP-diacylglycerol--glycerol-3-phosphate 3-phosphatidyltransferase, mitochondrial (Pgs1, Q8BHF7); CDP-diacylglycerol--glycerol-3-phosphate 3-phosphatidyltransferase, mitochondrial (Pgs1, Q8R4R7); Phosphatidylglycerophosphatase and protein-tyrosine phosphatase 1 (Ptpmt1, Q66GT5); Phosphatidylglycerophosphatase and protein-tyrosine phosphatase 1 (Ptpmt1, Q9D622); Glycerol-3-phosphate acyltransferase; Cardiolipin synthase

Genes in the diagram:
Gpam, Crls1

Metabolites:
CDP-DG(i-19:0/i-21:0); Coenzyme A; Cytidine monophosphate; Cytidine triphosphate; Dihydroxyacetone phosphate; Glycerol 3-phosphate; Hydrogen Ion; LysoPA(8:0/0:0); NAD; NADH; Octanoyl-CoA; PA(8:0/18:0); PG(16:0/16:0); Phosphate; Pyrophosphate; Stearoyl-CoA; Water

Reactions among these elements:
1. Dihydroxyacetone phosphate + NADH => Glycerol 3-phosphate + NAD; catalyst: Glycerol-3-phosphate dehydrogenase [NAD(+)], cytoplasmic (Gpd1)
2. Octanoyl-CoA + Glycerol 3-phosphate => Coenzyme A + LysoPA(8:0/0:0); catalyst: Glycerol-3-phosphate acyltransferase (Gpam)
3. LysoPA(8:0/0:0) + Stearoyl-CoA => Coenzyme A + PA(8:0/18:0); catalyst: 1-Acyl-sn-glycerol-3-phosphate acyltransferase epsilon

References:
PMID 3027100, PMID 3755721, PMID 3015943, PMID 1721057, PMID 16682971, PMID 16141072